One subsystem of 698959.3 (emmamglass/bacterialvaginosis_interactions), a genome-scale metabolic model of Gardnerella pickettii 00703C2mash: 3 reactions and 2 genes.
The model file names no subsystems; reactions are grouped by the subsystem or pathway that their identifiers have in BiGG, VMH, KEGG or MetaCyc, so a group may be only a fragment of its pathway.
Identifiers like lagg:B0E33_10030 are KEGG genes, often of other species, which seem to stand in for this genome's matching genes.

1. Acylamide aminohydrolase, EC 3.5.1.4
   Benzamide + H2O → Benzoate + NH3  (cytosol)
   Genes: lagg:B0E33_10030

2. nitrosobenzene:NADP+ oxidoreductase, EC 1.7.1.-
   Nitrobenzol + NADPH + H+ ⇌ Nitrosobenzene + H2O + NADP  (cytosol)
   Genes: ag:AAK26512

3. hydroxylaminobenzene:NADP+ oxidoreductase, EC 1.7.1.-
   NADPH + H+ + Nitrosobenzene ⇌ N-Hydroxyarylamine + NADP  (cytosol)
   Genes: ag:AAK26512

Genes: lagg:B0E33_10030, ag:AAK26512

Subsystem: Aminobenzoate degradation